AGORA2 Bacillus cereus VD115: NAD metabolism
Organism: Bacillus cereus VD115
18 reactions and 32 genes.

1. L-aspartate oxidase (ASPO1), EC 1.4.3.16
   L-aspartate + H2O + O2 -> Hydrogen peroxide + Ammonium + Oxaloacetate  (cytosol)
   Genes: IIO_RS02725 or WP_001138574.1
   MetaNetX MNXR81763

2. L-aspartate oxidase (ASPO5), EC 1.4.3.16
   L-aspartate + Fumarate -> H+ + Iminoaspartate + Succinate  (cytosol)

3. quinolinate synthase (QULNS), EC 4.1.99.-
   Dihydroxyacetone phosphate + Iminoaspartate -> 2 H2O + phosphate + quinolinate(2-)  (cytosol)
   Genes: 1053230.3.554.peg
   MetaNetX MNXR84092

4. Nicotinate-Nucleotide Diphosphorylase (Carboxylating) (NNDPR), EC 2.4.2.19
   2 H+ + 5-Phospho-alpha-D-ribose 1-diphosphate + quinolinate(2-) -> CO2 + Nicotinate D-ribonucleotide + Diphosphate  (cytosol)
   Genes: 1053230.3.553.peg
   Rhea 12736; KEGG R03348; MetaNetX MNXR101980

5. Nicotinate-Nucleotide Adenylyltransferase (NNATr), EC 2.7.7.1, 2.7.7.18
   ATP + H+ + Nicotinate D-ribonucleotide -> Deamino-NAD+ + Diphosphate  (cytosol)
   Genes: 1053230.3.651_4.peg
   Rhea 22863; KEGG R03005; MetaNetX MNXR101978

6. NAD synthase (nh3) (NADS1), EC 6.3.1.5, 6.3.5.1
   ATP + Deamino-NAD+ + Ammonium -> AMP + H+ + NAD+ + Diphosphate  (cytosol)
   Genes: 1053230.3.3164.peg
   Rhea 21191; KEGG R00189; MetaNetX MNXR101897

7. Nicotinate-nucleotide dimethylbenzimidazole phosphoribosyltransferase (NNDMBRT), EC 2.4.2.21
   5,6-Dimethylbenzimidazole + Nicotinate D-ribonucleotide -> N1-(5-Phospho-alpha-D-ribosyl)-5,6-dimethylbenzimidazole + H+ + Nicotinate  (cytosol)
   MetaNetX MNXR3837

8. NAPRTase (NAPRT), EC 2.4.2.11
   H+ + Nicotinate + 5-Phospho-alpha-D-ribose 1-diphosphate -> Nicotinate D-ribonucleotide + Diphosphate  (cytosol)
   Genes: WP_000658364.1 or WP_001110355.1 or IIO_RS30075 or IIO_RS01255
   MetaNetX MNXR101910

9. Nicotinate D-Ribonucleotide Phosphohydrolase (NT5C), EC 3.1.3.-, 3.1.3.5
   H2O + Nicotinate D-ribonucleotide -> Nicotinate D-ribonucleoside + phosphate  (cytosol)
   Genes: IIO_RS24480 or IIO_RS04360 or IIO_RS09420
   Rhea 30938; KEGG R03346; MetaNetX MNXR102027

10. nucleotide phosphatase (NP1_r), EC 2.4.2.1
   H+ + Nicotinate + alpha-D-Ribose 1-phosphate <-> Nicotinate D-ribonucleoside + phosphate  (cytosol)
   Genes: (IIO_RS23090 or IIO_RS17750 or IIO_RS04430) or (WP_000110704.1 or WP_001078444.1)
   MetaNetX MNXR3856

11. Nicotinamide-D-Ribonucleotide Amidohydrolase (r0527), EC 3.5.1.42
   H2O + NMN <-> Ammonium + Nicotinate D-ribonucleotide  (cytosol)
   Genes: WP_000846447.1 or IIO_RS11150 or WP_000768727.1 or IIO_RS08940 or WP_000346273.1 or IIO_RS09735
   MetaNetX MNXR83456

12. L-aspartate oxidase (ASPO6), EC 1.4.3.16
   L-aspartate + O2 -> Hydrogen peroxide + H+ + Iminoaspartate  (cytosol)
   Genes: 1053230.3.552.peg
   MetaNetX MNXR81767

13. NAD Kinase (NADK), EC 2.7.1.23
   ATP + NAD+ -> ADP + H+ + NADP+  (cytosol)
   Genes: WP_000673191.1 or IIO_RS19080
   Rhea 18632; KEGG R00104; MetaNetX MNXR101882

14. NAD kinase (dTTP) (NADK2), EC 2.7.1.23
   dTTP + NAD+ -> dTDP + H+ + NADP+  (cytosol)
   Genes: WP_000673191.1 or IIO_RS19080
   MetaNetX MNXR94325

15. nicotinamide-nucleotide adenylyltransferase (NMNAT), EC 2.7.7.1, 2.7.7.18
   ATP + H+ + NMN -> NAD+ + Diphosphate  (cytosol)
   Genes: (IIO_RS03530 or WP_000771474.1) or IIO_RS03210
   Rhea 21363; KEGG R00137; MetaNetX MNXR95841

16. NMN phosphatase (NMNPH), EC 3.1.3.2
   ADP + H+ + NMN -> ATP + N-Ribosylnicotinamide  (cytosol)
   Genes: IIO_RS06180
   MetaNetX MNXR4644

17. Purine-Nucleoside Phosphorylase (PNP), EC 2.4.2.-, 2.4.2.1
   phosphate + N-Ribosylnicotinamide <-> H+ + Nicotinamide + alpha-D-Ribose 1-phosphate  (cytosol)
   Genes: (IIO_RS04430 or IIO_RS17750 or IIO_RS23090) or IIO_RS04430 or (WP_001078444.1 or WP_000110704.1)
   KEGG R02294; MetaNetX MNXR103048

18. nicotinamidase (NNAM), EC 3.5.1.19
   H2O + Nicotinamide -> Nicotinate + Ammonium  (cytosol)
   Genes: IIO_RS13790
   MetaNetX MNXR83458

Genes: IIO_RS02725, WP_001138574.1, 1053230.3.552.peg, WP_000673191.1, IIO_RS19080, 1053230.3.3164.peg, WP_000658364.1, WP_001110355.1, IIO_RS30075, IIO_RS01255, IIO_RS03530, WP_000771474.1, IIO_RS03210, IIO_RS06180, IIO_RS13790, 1053230.3.651_4.peg, 1053230.3.553.peg, IIO_RS23090, IIO_RS17750, IIO_RS04430, WP_000110704.1, WP_001078444.1, IIO_RS24480, IIO_RS04360, IIO_RS09420, 1053230.3.554.peg, WP_000846447.1, IIO_RS11150, WP_000768727.1, IIO_RS08940, WP_000346273.1, IIO_RS09735